Carbon metabolism - Enterococcus mundtii
KEGG pathway emu01200
Organism: Enterococcus mundtii (Prokaryotes > Bacteria > Bacilli > Enterococcus)
Genes are placed on KEGG's reference pathway by orthology. The organism may not use every step.
Class: Pathway map

Carbon metabolism is the most basic aspect of life. This map presents an overall view of central carbon metabolism, where the number of carbons is shown for each compound denoted by a circle, excluding a cofactor (CoA, CoM, THF, or THMPT) that is replaced by an asterisk. The map contains carbon utilization pathways of glycolysis (map00010), pentose phosphate pathway (map00030), and citrate cycle (map00020), and six known carbon fixation pathways (map00710 and map00720) as well as some pathways of methane metabolism (map00680). The six carbon fixation pathways are: (1) reductive pentose phosphate cycle (Calvin cycle) in plants and cyanobacteria that perform oxygenic photosynthesis, (2) reductive citrate cycle in photosynthetic green sulfur bacteria and some chemolithoautotrophs, (3) 3-hydroxypropionate bi-cycle in photosynthetic green nonsulfur bacteria, two variants of 4-hydroxybutyrate pathways in Crenarchaeota called (4) hydroxypropionate-hydroxybutyrate cycle and (5) dicarboxylate-hydroxybutyrate cycle, and (6) reductive acetyl-CoA pathway in methanogenic bacteria.

[Pentose phosphate pathway (Pentose phosphate cycle) (module M00004, complete in this genome)]
(1) beta-D-Glucose 6-phosphate => D-Glucono-1,5-lactone 6-phosphate. beta-D-Glucose 6-phosphate + NADP+ <=> D-Glucono-1,5-lactone 6-phosphate + NADPH + H+ (R02736, EC 1.1.1.363, 1.1.1.49). Catalysed by glucose-6-phosphate 1-dehydrogenase: zwf (EMQU_0868). Alternatively: beta-D-Glucose 6-phosphate + NAD+ <=> D-Glucono-1,5-lactone 6-phosphate + NADH + H+ (R10907, EC 1.1.1.363). Catalysed by glucose-6-phosphate 1-dehydrogenase: zwf.
(2) D-Glucono-1,5-lactone 6-phosphate => 6-Phospho-D-gluconate. D-Glucono-1,5-lactone 6-phosphate + H2O <=> 6-Phospho-D-gluconate (R02035, EC 3.1.1.31). Catalysed by 6-phosphogluconolactonase: EMQU_2395.
(3) 6-Phospho-D-gluconate => D-Ribulose 5-phosphate. 6-Phospho-D-gluconate + NADP+ <=> D-Ribulose 5-phosphate + CO2 + NADPH + H+ (R01528, EC 1.1.1.44). Catalysed by 6-phosphogluconate dehydrogenase: gnd (EMQU_1009). Alternatively: 6-Phospho-D-gluconate + NAD+ <=> D-Ribulose 5-phosphate + CO2 + NADH + H+ (R10221, EC 1.1.1.343). Catalysed by 6-phosphogluconate dehydrogenase: gnd.
(4) D-Ribulose 5-phosphate <=> D-Xylulose 5-phosphate (R01529, EC 5.1.3.1). Catalysed by ribulose-phosphate 3-epimerase: rpe (EMQU_2722).
(5) From the product of step 3: D-Ribulose 5-phosphate <=> D-Ribose 5-phosphate. D-Ribose 5-phosphate <=> D-Ribulose 5-phosphate (R01056, EC 5.3.1.6). Catalysed by ribose 5-phosphate isomerase A: EMQU_0079.
(6) D-Ribose 5-phosphate + D-Xylulose 5-phosphate <=> Sedoheptulose 7-phosphate + D-Glyceraldehyde 3-phosphate. Sedoheptulose 7-phosphate + D-Glyceraldehyde 3-phosphate <=> D-Ribose 5-phosphate + D-Xylulose 5-phosphate (R01641, EC 2.2.1.1). Catalysed by transketolase: tktA (EMQU_1275), EMQU_2569, tktA (EMQU_2570), tktA (EMQU_2812).
(7) Sedoheptulose 7-phosphate + D-Glyceraldehyde 3-phosphate <=> D-Erythrose 4-phosphate + D-Fructose 6-phosphate (R08575, EC 2.2.1.2). Catalysed by transaldolase: talC (EMQU_2814).
(8) D-Erythrose 4-phosphate + D-Xylulose 5-phosphate <=> D-Fructose 6-phosphate + D-Glyceraldehyde 3-phosphate. D-Fructose 6-phosphate + D-Glyceraldehyde 3-phosphate <=> D-Erythrose 4-phosphate + D-Xylulose 5-phosphate (R01067, EC 2.2.1.1). Catalysed by transketolase: tktA, EMQU_2569.
(9) D-Fructose 6-phosphate <=> alpha-D-Glucose 6-phosphate. alpha-D-Glucose 6-phosphate <=> D-Fructose 6-phosphate (R13199, EC 5.3.1.9). Catalysed by glucose-6-phosphate isomerase: pgi (EMQU_1768).
(10) alpha-D-Glucose 6-phosphate <=> beta-D-Glucose 6-phosphate (R02739, EC 5.3.1.9). Catalysed by glucose-6-phosphate isomerase: pgi.

[Glycolysis (Embden-Meyerhof pathway), glucose => pyruvate (module M00001, complete in this genome)]
(1) alpha-D-Glucose => alpha-D-Glucose 6-phosphate. ATP + alpha-D-Glucose <=> ADP + alpha-D-Glucose 6-phosphate (R01786, EC 2.7.1.2). Catalysed by glucokinase: glcK (EMQU_1727).
(2) alpha-D-Glucose 6-phosphate <=> D-Fructose 6-phosphate. Reaction R13199 (pgi), as in step 9 of module M00004.
(3) D-Fructose 6-phosphate => D-Fructose 1,6-bisphosphate. ATP + D-Fructose 6-phosphate <=> ADP + D-Fructose 1,6-bisphosphate (R00756, EC 2.7.1.11). Catalysed by 6-phosphofructokinase 1: pfkA (EMQU_1003), pfk (EMQU_1665).
(4) D-Fructose 1,6-bisphosphate <=> Glycerone phosphate + D-Glyceraldehyde 3-phosphate (R01068, EC 4.1.2.13). Catalysed by fructose-bisphosphate aldolase, class II: fba (EMQU_0289), fba (EMQU_0715).
(5) Glycerone phosphate <=> D-Glyceraldehyde 3-phosphate. D-Glyceraldehyde 3-phosphate <=> Glycerone phosphate (R01015, EC 5.3.1.1). Catalysed by triosephosphate isomerase (TIM): tpiA (EMQU_2014).
(6) D-Glyceraldehyde 3-phosphate <=> 3-Phospho-D-glyceroyl phosphate. D-Glyceraldehyde 3-phosphate + Orthophosphate + NAD+ <=> 3-Phospho-D-glyceroyl phosphate + NADH + H+ (R01061, EC 1.2.1.12). Catalysed by glyceraldehyde 3-phosphate dehydrogenase (phosphorylating): gap (EMQU_2016).
(7) 3-Phospho-D-glyceroyl phosphate <=> 3-Phospho-D-glycerate. ATP + 3-Phospho-D-glycerate <=> ADP + 3-Phospho-D-glyceroyl phosphate (R01512, EC 2.7.2.3). Catalysed by phosphoglycerate kinase: pgk (EMQU_2015).
(8) 3-Phospho-D-glycerate <=> 2-Phospho-D-glycerate. 2-Phospho-D-glycerate <=> 3-Phospho-D-glycerate (R01518, EC 5.4.2.11). Catalysed by 2,3-bisphosphoglycerate-dependent phosphoglycerate mutase: gpmA (EMQU_0077).
(9) 2-Phospho-D-glycerate <=> Phosphoenolpyruvate. 2-Phospho-D-glycerate <=> Phosphoenolpyruvate + H2O (R00658, EC 4.2.1.11). Catalysed by enolase 1/2/3: EMQU_2013.
(10) Phosphoenolpyruvate => Pyruvate. ATP + Pyruvate <=> ADP + Phosphoenolpyruvate (R00200, EC 2.7.1.40). Catalysed by pyruvate kinase: pyk (EMQU_1004).

[Pyruvate oxidation, pyruvate => acetyl-CoA (module M00307, complete in this genome)]
(1) Pyruvate + Thiamin diphosphate => 2-(alpha-Hydroxyethyl)thiamine diphosphate. Pyruvate + Thiamin diphosphate <=> 2-(alpha-Hydroxyethyl)thiamine diphosphate + CO2 (R00014, EC 1.2.4.1). Catalysed by pyruvate dehydrogenase E1 component subunit alpha: EMQU_1179; pyruvate dehydrogenase E1 component subunit beta: pdhB (EMQU_1180).
(2) 2-(alpha-Hydroxyethyl)thiamine diphosphate + Enzyme N6-(lipoyl)lysine <=> [Dihydrolipoyllysine-residue acetyltransferase] S-acetyldihydrolipoyllysine + Thiamin diphosphate (R03270, EC 1.2.4.1). Catalysed by pyruvate dehydrogenase E1 component subunit alpha: EMQU_1179; pyruvate dehydrogenase E1 component subunit beta: pdhB.
(3) [Dihydrolipoyllysine-residue acetyltransferase] S-acetyldihydrolipoyllysine => Acetyl-CoA + Enzyme N6-(dihydrolipoyl)lysine. Acetyl-CoA + Enzyme N6-(dihydrolipoyl)lysine <=> CoA + [Dihydrolipoyllysine-residue acetyltransferase] S-acetyldihydrolipoyllysine (R02569, EC 2.3.1.12). Catalysed by pyruvate dehydrogenase E2 component (dihydrolipoyllysine-residue acetyltransferase): EMQU_1181.
  Alternative to steps 1-3: Pyruvate => Acetyl-CoA. Pyruvate + CoA + NAD+ <=> Acetyl-CoA + CO2 + NADH + H+ (R00209, EC 1.2.1.104). Catalysed by pyruvate dehydrogenase E1 component subunit alpha: EMQU_1179; pyruvate dehydrogenase E1 component subunit beta: pdhB; dihydrolipoyl dehydrogenase: EMQU_1182; pyruvate dehydrogenase E2 component (dihydrolipoyllysine-residue acetyltransferase): EMQU_1181. Alternatively: 2 Reduced ferredoxin + Acetyl-CoA + CO2 + 2 H+ <=> 2 Oxidized ferredoxin + Pyruvate + CoA (R01196, EC 1.2.7.1). Catalysed by pyruvate-ferredoxin/flavodoxin oxidoreductase: nifJ (EMQU_1629). Alternatively: Pyruvate + CoA + Oxidized flavodoxin <=> Acetyl-CoA + CO2 + Reduced flavodoxin (R10866, EC 1.2.8.1). Catalysed by pyruvate-ferredoxin/flavodoxin oxidoreductase: nifJ.
(4) Enzyme N6-(dihydrolipoyl)lysine => Enzyme N6-(lipoyl)lysine. Enzyme N6-(dihydrolipoyl)lysine + NAD+ <=> Enzyme N6-(lipoyl)lysine + NADH + H+ (R07618, EC 1.8.1.4). Catalysed by dihydrolipoyl dehydrogenase: EMQU_1182.

[Cysteine biosynthesis, serine => cysteine (module M00021, complete in this genome)]
(1) L-Serine => O-Acetyl-L-serine. L-Serine + Acetyl-CoA <=> O-Acetyl-L-serine + CoA (R00586, EC 2.3.1.30). Catalysed by serine O-acetyltransferase: cysE (EMQU_2767).
(2) O-Acetyl-L-serine + Hydrogen sulfide => L-Cysteine. O-Acetyl-L-serine + Hydrogen sulfide <=> L-Cysteine + Acetate (R00897, EC 2.5.1.47). Catalysed by cysteine synthase: cysK (EMQU_0442), EMQU_1277.

[Phosphate acetyltransferase-acetate kinase pathway, acetyl-CoA => acetate (module M00579, complete in this genome)]
(1) Acetyl-CoA <=> Acetyl phosphate. Acetyl-CoA + Orthophosphate <=> CoA + Acetyl phosphate (R00230, EC 2.3.1.8). Catalysed by phosphate acetyltransferase: eutD (EMQU_2119); putative phosphotransacetylase: EMQU_2202.
(2) Acetyl phosphate <=> Acetate. ATP + Acetate <=> ADP + Acetyl phosphate (R00315, EC 2.7.2.1). Catalysed by acetate kinase: EMQU_2620.

[Semi-phosphorylative Entner-Doudoroff pathway, gluconate => glycerate-3P (module M00308, partly present)]
(1) D-Gluconic acid => 2-Dehydro-3-deoxy-D-gluconate. Reaction R01538. No gene is listed for this step.
(2) 2-Dehydro-3-deoxy-D-gluconate => 2-Dehydro-3-deoxy-6-phospho-D-gluconate. ATP + 2-Dehydro-3-deoxy-D-gluconate <=> ADP + 2-Dehydro-3-deoxy-6-phospho-D-gluconate (R01541, EC 2.7.1.45). Catalysed by 2-dehydro-3-deoxygluconokinase: kdgK (EMQU_0235), EMQU_2178.
(3) 2-Dehydro-3-deoxy-6-phospho-D-gluconate <=> D-Glyceraldehyde 3-phosphate + Pyruvate (R05605, EC 4.1.2.14). Catalysed by 2-dehydro-3-deoxyphosphogluconate aldolase / (4S)-4-hydroxy-2-oxoglutarate aldolase: kdgA (EMQU_0234).
(4) D-Glyceraldehyde 3-phosphate <=> 3-Phospho-D-glyceroyl phosphate. Reaction R01061 (gap), as in step 6 of module M00001.
(5) 3-Phospho-D-glyceroyl phosphate <=> 3-Phospho-D-glycerate. Reaction R01512 (pgk), as in step 7 of module M00001.

[Further reactions]
  Acetyl-CoA => Malonyl-CoA. ATP + Acetyl-CoA + HCO3- <=> ADP + Orthophosphate + Malonyl-CoA (R00742, EC 6.4.1.2). Catalysed by acetyl-CoA carboxylase, biotin carboxylase subunit: accC (EMQU_0969); acetyl-CoA carboxylase carboxyl transferase subunit alpha: EMQU_0971; acetyl-CoA carboxylase carboxyl transferase subunit beta: accD (EMQU_0970); acetyl-CoA carboxylase biotin carboxyl carrier protein: EMQU_0967.
  Acetoacetyl-CoA <=> Acetyl-CoA. 2 Acetyl-CoA <=> CoA + Acetoacetyl-CoA (R00238, EC 2.3.1.9). Catalysed by acetyl-CoA C-acetyltransferase: EMQU_1045.
  (R)-3-Hydroxybutanoyl-CoA <=> Crotonoyl-CoA. (R)-3-Hydroxybutanoyl-CoA <=> Crotonoyl-CoA + H2O (R03027, EC 4.2.1.55). Catalysed by 3-hydroxybutyryl-CoA dehydratase: EMQU_1553.
  D-Erythrose 4-phosphate + Glycerone phosphate => Sedoheptulose 1,7-bisphosphate. Sedoheptulose 1,7-bisphosphate <=> Glycerone phosphate + D-Erythrose 4-phosphate (R01829, EC 4.1.2.13). Catalysed by fructose-bisphosphate aldolase, class II: fba.
  Pyruvate => Oxaloacetate. ATP + Pyruvate + HCO3- <=> ADP + Orthophosphate + Oxaloacetate (R00344, EC 6.4.1.1). Catalysed by pyruvate carboxylase: EMQU_1190.
  Glycine => L-Serine. 5,10-Methylenetetrahydrofolate + Glycine + H2O <=> Tetrahydrofolate + L-Serine (R00945, EC 2.1.2.1). Catalysed by glycine hydroxymethyltransferase: glyA (EMQU_2351).
  Glycine => Ammonia. Glycine + Tetrahydrofolate + NAD+ <=> 5,10-Methylenetetrahydrofolate + Ammonia + CO2 + NADH + H+ (R01221, EC 1.4.1.27). Catalysed by dihydrolipoyl dehydrogenase: EMQU_1182; glycine cleavage system H protein: EMQU_2317.
  Formate + Tetrahydrofolate => 10-Formyltetrahydrofolate. Tetrahydrofolate + Formate + ATP <=> ADP + Orthophosphate + 10-Formyltetrahydrofolate (R00943, EC 6.3.4.3). Catalysed by formate--tetrahydrofolate ligase: fhs (EMQU_1324).
  10-Formyltetrahydrofolate => 5,10-Methenyltetrahydrofolate. 5,10-Methenyltetrahydrofolate + H2O <=> 10-Formyltetrahydrofolate + H+ (R01655, EC 3.5.4.9). Catalysed by methylenetetrahydrofolate dehydrogenase (NADP+) / methenyltetrahydrofolate cyclohydrolase: EMQU_0837.
  5,10-Methenyltetrahydrofolate => 5,10-Methylenetetrahydrofolate. 5,10-Methylenetetrahydrofolate + NADP+ <=> 5,10-Methenyltetrahydrofolate + NADPH (R01220, EC 1.5.1.5). Catalysed by methylenetetrahydrofolate dehydrogenase (NADP+) / methenyltetrahydrofolate cyclohydrolase: EMQU_0837.
  Dihydrolipoylprotein => Lipoylprotein. Dihydrolipoylprotein + NAD+ <=> Lipoylprotein + NADH + H+ (R03815, EC 1.8.1.4). Catalysed by dihydrolipoyl dehydrogenase: EMQU_1182.
  D-Ribose 5-phosphate <=> 5-Phospho-alpha-D-ribose 1-diphosphate. ATP + D-Ribose 5-phosphate <=> AMP + 5-Phospho-alpha-D-ribose 1-diphosphate (R01049, EC 2.7.6.1). Catalysed by ribose-phosphate pyrophosphokinase: EMQU_0583, EMQU_2738.
  2-Oxoglutarate => Succinyl-CoA. 2-Oxoglutarate + CoA + NAD+ <=> Succinyl-CoA + CO2 + NADH + H+ (R08549, EC 1.2.1.105). Catalysed by dihydrolipoyl dehydrogenase: EMQU_1182.
  alpha-D-Glucose 6-phosphate <=> beta-D-Fructose 6-phosphate (R02740, EC 5.3.1.9). Catalysed by glucose-6-phosphate isomerase: pgi.
  L-Serine => Ammonia + Pyruvate. L-Serine <=> Pyruvate + Ammonia (R00220, EC 4.3.1.17). Catalysed by L-serine dehydratase: sdhB (EMQU_2536), sdhA (EMQU_2537).
  Ammonia => Carbamoyl phosphate. ATP + Ammonia + HCO3- <=> ADP + Carbamoyl phosphate + H2O (R00150, EC 2.7.2.2). Catalysed by carbamate kinase: arcC-2 (EMQU_0296), EMQU_1695.
  D-Gluconic acid => 6-Phospho-D-gluconate. ATP + D-Gluconic acid <=> ADP + 6-Phospho-D-gluconate (R01737, EC 2.7.1.12). Catalysed by gluconokinase: gntK (EMQU_2829).
  Formaldehyde => Formate. S-Formylglutathione + H2O <=> Formate + Glutathione (R00527, EC 3.1.2.12). Catalysed by S-formylglutathione hydrolase: EMQU_0526.
  Formaldehyde => Formate. S-(Hydroxymethyl)glutathione + NAD+ <=> S-Formylglutathione + NADH + H+ (R06983, EC 1.1.1.284). Catalysed by S-(hydroxymethyl)glutathione dehydrogenase / alcohol dehydrogenase: fdh (EMQU_0315), EMQU_0525.
  Links beta-D-Glucose and D-Glucono-1,5-lactone. beta-D-Glucose + NAD+ <=> D-Glucono-1,5-lactone + NADH + H+ (R01520, EC 1.1.1.47). Catalysed by glucose 1-dehydrogenase: gdh (EMQU_1669).
  Links beta-D-Glucose and D-Glucono-1,5-lactone. beta-D-Glucose + NADP+ <=> D-Glucono-1,5-lactone + NADPH + H+ (R01521, EC 1.1.1.47). Catalysed by glucose 1-dehydrogenase: gdh.

[Modules complete in this genome]
  Cysteine biosynthesis, serine => cysteine (M00021)
  Glycolysis, core module involving three-carbon compounds (M00002)
  Pentose phosphate pathway (Pentose phosphate cycle) (M00004)
  PRPP biosynthesis, ribose-5P => PRPP (M00005)
  Pentose phosphate pathway, oxidative phase, glucose-6P => ribulose-5P (M00006)
  Glycolysis (Embden-Meyerhof pathway), glucose => pyruvate (M00001)
  Pentose phosphate pathway, non-oxidative phase, fructose-6P => ribose-5P (M00007)
  Phosphate acetyltransferase-acetate kinase pathway, acetyl-CoA => acetate (M00579)
  Pyruvate oxidation, pyruvate => acetyl-CoA (M00307)
